Reactions with no subsystem in Tropheryma whipplei TW08/27
Subsystem of 218496.4 (emmamglass/ProbioticsAndWomensHealth), a genome-scale metabolic model of Tropheryma whipplei TW08/27. It holds 77 reactions and 43 genes.
Gene identifiers with a prefix, such as tws:TW567, appear to be sequence matches in KEGG and can belong to other species.

1. (S)-2-Acetolactate pyruvate-lyase (carboxylating) (rxn34626_c), EC 2.2.1.6
   2-Hydroxyethyl-ThPP + Pyruvate <=> TPP + (2S)-2-hydroxy-2-methyl-3-oxobutanoate  (cytosol)
   Genes: tws:TW567 or tws:TW566

2. (S)-2-Aceto-2-hydroxybutanoate pyruvate-lyase (carboxylating) (rxn31792_c), EC 2.2.1.6
   2-Oxobutyrate + 2-Hydroxyethyl-ThPP <=> 2-Aceto-2-hydroxybutanoate + TPP  (cytosol)
   Genes: tws:TW567 or tws:TW566

3. 2-Acetolactate pyruvate-lyase (carboxylating) (rxn33391_c), EC 2.2.1.6
   Pyruvate + 2-Hydroxyethyl-ThPP <=> TPP + ALCTT  (cytosol)
   Genes: tws:TW567 or tws:TW566

4. R05617_c (rxn31476_c)
   14 Farnesylfarnesylgeraniol + 37 1-4-Dihydroxy-2-naphthoate <=> 47 2dmmq7 + 27 CO2 + 14 PPi + 135 H+  (cytosol)
   Genes: twh:TWT_070

5. Cytochrome C Oxidase (rxn33884_c), EC 1.7.2.1, 1.9.3.1
   O2 + 4 Cytochrome c2+ + 4 H+ <=> 4 Cytochrome c3+ + 2 H2O  (cytosol)
   Genes: cqf:GBG65_17490 or tws:TW526 or twh:TWT_246 or twh:TWT_243

6. Ferrocytochrome C Oxygen Oxidoreductase (rxn31385_c)
   3 O2 + 12 H+ + 4 Cytochrome c2+ <=> 6 H2O + 4 Cytochrome c3+  (cytosol)

7. biotin carboxylase (rxn34708_c), EC 6.3.4.14
   Holo-[carboxylase] + ATP + H2CO3 <=> Carboxybiotin-carboxyl-carrier protein + ADP + Phosphate + H+  (cytosol)
   Genes: twh:TWT_020

8. CTP:tRNA cytidylyltransferase (rxn16221_c), EC 2.7.7.72
   tRNA with a 3' cytidine + CTP <=> tRNA with a 3' CC + PPi + H+  (cytosol)
   Genes: fps:FP1644

9. ATP:tRNA adenylyltransferase (rxn16223_c), EC 2.7.7.72
   tRNA with a 3' CC + ATP <=> tRNA with a 3' CCA end + PPi + H+  (cytosol)
   Genes: fps:FP1644

10. tRNA-guanine:queuine tRNA-ribosyltransferase (rxn06485_c), EC 2.4.2.29
   Base Q + tRNA guanine <=> tRNA queuine + Guanine  (cytosol)
   Genes: tws:TW620 or twh:TWT_152

11. N-Acetylmuramoyl-Ala amidohydrolase (rxn02875_c), EC 3.5.1.28
   N-Acetylmuramoyl-Ala + H2O <=> N-Acetyl-D-muramoate + L-Alanine  (cytosol)
   Genes: micg:GJV80_20440 or cth:Cthe_0605

12. Protein biosynthesis (protein_rxn)
   0.25 L-Arginine + 0.5 L-Asparagine + 0.05 L-Histidine + 0.5 L-Alanine + 0.5 L-Aspartate + 0.05 L-Cysteine + 0.25 L-Glutamine + 0.5 L-Glutamate + 0.5 Glycine + 0.5 L-Isoleucine + 0.5 L-Leucine + 0.5 L-Lysine + 0.25 L-Methionine + 0.5 L-Phenylalanine + 0.25 L-Proline + 0.5 L-Serine + 0.5 L-Threonine + 0.05 L-Tryptophan + 0.25 L-Tyrosine + 0.5 L-Valine + H2O + 20 ATP => Protein biosynthesis + 20 ADP + 20 Phosphate  (cytosol)

13. Biomass Reaction (biomass_GmNeg)
   0.4 Protein biosynthesis + 0.15 RNA transcription + 0.05 DNA replication + 0.05 Lipid + 0.2 Cofactor Pool + 20 H2O + 20 ATP => Biomass + 20 ADP + 20 Phosphate  (cytosol)

14. ATP:adenylylsulfate 3'-phosphotransferase (rxn03372_c), EC 2.7.1.25
   Adenylylselenate + ATP <=> 3'-Phosphoadenylylselenate + ADP + H+  (cytosol)
   Genes: nio:NITINOP_1277 or cad:Curi_c25190 or xau:Xaut_1400 or mcg:GL4_0888 or rpd:RPD_1153

15. Protein N6 Octanoyl Lysine Sulfur Sulfurtransferase (rxn31528_c)
   2 S + Protein N6-(octanoyl)lysine + S-Adenosyl-L-methionine <=> 5'-Deoxyadenosine + Protein N6-(lipoyl)lysine + L-Methionine + H+  (cytosol)
   Genes: tws:TW301

16. [enzyme]-S-sulfanylcysteine:tRNA-uridine sulfurtransferase(ATP-hydrolysing) (rxn14132_c), EC 2.8.1.4
   tRNA uridine + C15812 + ATP <=> tRNA containing s2U + C15811 + PPi + AMP  (cytosol)
   Genes: tws:TW353

17. Dihydrolipoamide Dehydrogenase (rxn38078_c), EC 1.8.1.4
   NAD + Dihydrolipoamide <=> NADH + H+ + Lipoamide  (cytosol)
   Genes: cthm:CFE_2278 or tws:TW260 or woo:wOo_09510

18. PYRUVATEDECARB-RXN (rxn38276_c), EC 1.2.4.1
   Lipoamide + Pyruvate + H+ => CO2 + S-Acetyldihydrolipoamide  (cytosol)
   Genes: tws:TW515 or twh:TWT_789 or twh:TWT_790

19. 3-Methyl-2-Oxobutanoate:Lipoamide Oxidoreductase(Decarboxylating And Acceptor-2-Methylpropanoylating) (rxn30541_c), EC 1.2.4.4
   H+ + 3-Methyl-2-oxobutanoate + Lipoamide => S-(2-Methylpropionyl)-dihydrolipoamide + CO2  (cytosol)
   Genes: app:CAP2UW1_1243

20. 2-oxoisovalerate dehydrogenase, putative / 3-methyl-2-oxobutanoate dehydrogenase, putative / branched-chain alpha-keto acid dehydrogenase E1 alpha subunit, putative (rxn31250_c), EC 1.2.4.4
   2-Oxo-3-methylvalerate + H+ + Lipoamide <=> S-(2-Methylbutanoyl)-dihydrolipoamide + CO2  (cytosol)
   Genes: app:CAP2UW1_1243

21. (FeFe)-hydrogenase (rxn35454_c), EC 1.12.7.2, 1.12.99.-
   2 H+ + 2 Reducedferredoxin <=> 2 Oxidizedferredoxin + H2  (cytosol)
   Genes: nth:Nther_0884

22. E 4 Hydroxy 3 Methylbut 2 En 1 Yl Diphosphate Oxidized Ferredoxin Oxidoreductase Hydrating (rxn31548_c)
   10 H+ + 5 2-C-methyl-D-erythritol2-4-cyclodiphosphate + 2 Reducedferredoxin <=> 5 H2O + 5 1-Hydroxy-2-methyl-2-butenyl 4-diphosphate + 2 Oxidizedferredoxin  (cytosol)

23. L Glutamate Ferredoxin Oxidoreductase Transaminating (rxn31383_c)
   10 2-Oxoglutarate + 10 L-Glutamine + 20 H+ + 7 Reducedferredoxin <=> 20 L-Glutamate + 7 Oxidizedferredoxin  (cytosol)

24. rxn41598_c, EC 1.18.6.2
   40 H2O + 40 ATP + N2 + 12 Reduced-ferredoxins <=> 40 ADP + 40 Phosphate + 2 NH3 + 26 H+ + 3 H2 + 12 Oxidized-ferredoxins  (cytosol)

25. rxn03282 (rxn03282_c), EC 1.1.1.1
   5beta-Cholestane-3alpha,7alpha,26-triol + NAD <=> 3alpha,7alpha-Dihydroxy-5beta-cholestan-26-al + NADH + H+  (cytosol)
   Genes: std:SPPN_10495

26. Acetaldehyde oxime hydro-lyase (rxn02030_c), EC 4.99.1.5
   Aldoxime <=> R-CN + H2O  (cytosol)
   Genes: noh:G5V57_16060

27. Pled (rxn26310_c), EC 2.7.7.65
   2 GTP <=> cdiGMP + 2 PPi + 2 H+  (cytosol)
   Genes: mbu:Mbur_1899 or nap:C3L23_05350

28. Dolichyl-phosphate-D-mannose:protein O-D-mannosyltransferase (rxn11590_c), EC 2.4.1.109
   Protein serine + Dolichyl phosphate D-mannose <=> O-D-Mannosylprotein + H+ + Dolichyl phosphate  (cytosol)
   Genes: twh:TWT_121

29. Udp-N-Acetyl-D-Galactosamine:D-Glucuronyl-N-Acetyl-1,3-Beta-D-Galactosaminylproteoglycan Beta-1,4-N-Acetylgalactosaminyltransferase (rxn06741_c), EC 2.4.1.175
   D-Glucuronyl-N-acetyl-1,3-beta-D-galactosaminylproteoglycan + UDP-N-acetyl-D-galactosamine <=> N-Acetyl-beta-D-galactosaminyl-1,4-beta-D-glucuronyl-N-acetyl-1,3- beta-D-galactosaminylproteoglycan + UDP  (cytosol)
   Genes: ag:BAC00523

30. Alpha-D-Glucuronate:N-Acetyl-Beta-D-Galactosaminyl-(1->4)-Beta-D-Glucuronosyl-Proteoglycan 3-Beta-Glucuronosyltransferase (rxn07241_c), EC 2.4.1.226
   N-Acetyl-beta-D-galactosaminyl-(1->4)-beta-D- glucuronosylproteoglycan + UDPglucuronate <=> beta-D-Glucuronosyl-(1->3)-N-acetyl-beta-D-galactosaminyl-(1->4)- beta-D-glucuronosylproteoglycan + UDP  (cytosol)
   Genes: ag:BAC00523

31. Monocarboxylic acid amide amidohydrolase (rxn06522_c), EC 3.5.1.4
   Monocarboxylic acid amide + H2O <=> Carboxylic acid + NH3  (cytosol)
   Genes: vei:Veis_0353 or lagg:B0E33_10030

32. NADH:(quinone-acceptor) oxidoreductase (rxn06429_c), EC 1.6.5.2
   Vitamin K + NADH + H+ <=> Reduced Vitamin K + NAD  (cytosol)
   Genes: pact:CA264_10595

33. 2-dehydro-L-idonate:NADP+ 5-oxidoreductase (rxn15833_c), EC 1.1.1.274
   2-Dehydro-D-galactonate + NADP <=> 2,5-diketo-D-gluconate + NADPH + H+  (cytosol)
   Genes: tws:TW016

34. Purine-Nucleoside:Phosphate Ribosyltransferase (rxn01684_c), EC 2.4.2.1
   Purine + Ribose 1-phosphate => Nebularine + Phosphate  (cytosol)
   Genes: twh:TWT_018

35. Glucose 6-Phosphate Dehydrogenase (G6P-A) (rxn35355_c), EC 1.1.1.49
   NADP + 6-O-phosphonato-alpha-D-glucopyranose <=> NADPH + H+ + 6-phospho-D-glucono-1-5-lactone  (cytosol)
   Genes: twh:TWT_343

36. 3'(2'),5'-BISPHOSPHATE-NUCLEOTIDASE-RXN (rxn32810_c), EC 3.1.3.7
   Adenosine 3-5-bisphosphate + H2O => Phosphate + AMP  (cytosol)
   Genes: dal:Dalk_2742

37. ATP:N-acetyl-D-glucosamine 1-phosphotransferase (rxn15882_c), EC 2.7.1.162
   N-Acetyl-beta-D-glucosamine + ATP <=> 2-acetamido-2-deoxy-1-O-phosphonato-alpha-D-glucopyranose + ADP + H+  (cytosol)
   Genes: cgrn:4412665_01849

38. Atp:L-Selenomethione S-Adenosyltransferase (rxn03264_c), EC 2.5.1.6
   H2O + ATP + Selenomethionine <=> Se-Adenosylselenomethionine + Phosphate + PPi + H+  (cytosol)
   Genes: tws:TW409

39. rxn47813_c
   (20S)-ginsenoside Rb1 + 3 H2O <=> (3beta,12beta)-3,12-dihydroxydammar-24-en-20-yl beta-D-glucopyranoside + 3 D-Glucose  (cytosol)

40. stearoyl-1-acylglycerol-3-phosphate O-acyltransferase (rxn10213_c), EC 2.3.1.51
   strcoa + 1-octadecanoyl-sn-glycerol 3-phosphate + H+ <=> 1,2-dioctadecanoyl-sn-glycerol 3-phosphate + CoA  (cytosol)

41. cardiolipin hydrolase (periplasm, n-C18:0) (rxn08224_c)
   cardiolipin tetraoctadecanoyl + H2O <=> 1,2-dioctadecanoyl-sn-glycerol 3-phosphate + Phosphatidylglycerol dioctadecanoyl  (cytosol)

42. cardiolipin synthase (periplasmic, n-C18:0) (rxn08231_c)
   2 Phosphatidylglycerol dioctadecanoyl <=> cardiolipin tetraoctadecanoyl + Glycerol  (cytosol)

43. Lipid composition (lipid_rxn)
   0.005 Phosphatidylglycerophosphate ditetradecanoyl + 0.005 Phosphatidylglycerophosphate dihexadecanoyl + 0.005 Phosphatidylglycerol dioctadecanoyl + 0.005 Diglucosyl-1,2 dipalmitoylglycerol + 0.005 Diglucosyl-1,2 dimyristoylglycerol + 0.005 Monoglucosyl-1,2 dipalmitoylglycerol + 0.005 Monoglucosyl-1,2 dimyristoylglycerol => Lipid  (cytosol)

44. stearoyl-CoA desaturase (n-C18:0CoA -> n-C18:1CoA) (rxn09458_c)
   NADPH + O2 + 2 H+ + strcoa <=> Octadecenoyl-CoA + 2 H2O + NADP  (cytosol)

45. Fatty acid oxidation (double bond on odd num. carbon), peroxisomal (rxn09467_c)
   8 H2O + 8 NAD + 7 O2 + 8 CoA + Octadecenoyl-CoA <=> 7 H2O2 + 8 NADH + 9 Acetyl-CoA + 9 H+  (cytosol)

46. fatty acid oxidation (double bonds on even num. carbon), peroxisomal (rxn09472_c)
   Tetradecenoyl-CoA + 6 H2O + 6 NAD + NADPH + 6 O2 + 6 CoA <=> 6 NADH + NADP + 7 Acetyl-CoA + 6 H2O2 + 6 H+  (cytosol)

47. FA_Synth (rxn30666_c)
   H2O + 7 ATP + 14 NADPH + 8 Acetyl-CoA + 6 H+ => 14 NADP + 7 ADP + 7 Phosphate + 8 CoA + Palmitate  (cytosol)

48. Lysophospholipase L2 (2-acylglycerophosphotidate, n-C16:0) (rxn08820_c), EC 3.1.1.5
   2-hexadecanoyl-sn-glycerol 3-phosphate + H2O <=> Palmitate + 2 H+ + Glycerol-3-phosphate  (cytosol)

49. Phosphatidylglycerol synthase (n-C16:0) (rxn09111_c), EC 2.7.8.5
   Glycerol-3-phosphate + CDP-1,2-dihexadecanoylglycerol <=> Phosphatidylglycerophosphate dihexadecanoyl + CMP  (cytosol)

50. Phosphatidylglycerol synthase (n-C14:0) (rxn09109_c), EC 2.7.8.5
   Glycerol-3-phosphate + CDP-1,2-ditetradecanoylglycerol <=> Phosphatidylglycerophosphate ditetradecanoyl + CMP  (cytosol)

51. myristoyl-glycerol-3-phosphate O-acyltransferase (rxn10203_c), EC 2.3.1.15
   Glycerol-3-phosphate + Myristoyl-CoA <=> CoA + 1-tetradecanoyl-sn-glycerol 3-phosphate  (cytosol)

52. myristoyl-1-acylglycerol-3-phosphate O-acyltransferase (rxn10212_c), EC 2.3.1.51
   Myristoyl-CoA + 1-tetradecanoyl-sn-glycerol 3-phosphate + H+ <=> CoA + 1,2-ditetradecanoyl-sn-glycerol 3-phosphate  (cytosol)

53. CDP-Diacylglycerol pyrophostatase (n-C14:0) (rxn08200_c), EC 3.6.1.26
   CDP-1,2-ditetradecanoylglycerol + H2O <=> 1,2-ditetradecanoyl-sn-glycerol 3-phosphate + CMP + H+  (cytosol)

54. diacylglycerol kinase (n-C14:0) (rxn08295_c), EC 2.7.1.107
   1,2-Diacyl-sn-glycerol ditetradecanoyl + ATP <=> ADP + 1,2-ditetradecanoyl-sn-glycerol 3-phosphate  (cytosol)

55. Phospholipase A1 (phosphatidate, n-C16:0) (periplasm) (rxn09126_c), EC 3.1.1.32
   H2O + 1,2-dihexadecanoyl-sn-glycerol 3-phosphate <=> H+ + Palmitate + 2-hexadecanoyl-sn-glycerol 3-phosphate  (cytosol)

56. Cofactor Pool (cofactor_rxn)
   0.005 Pyridoxol + 0.005 Folate + 0.005 BIOT + 0.005 PAN + 0.005 Nicotinamide + 0.005 ABEE + 0.005 Riboflavin + 0.005 Thiamin + 0.005 Co2+ + 0.005 Mn2+ + 0.005 Mg + 0.005 Na+ + 0.005 Ca2+ + 0.005 Fe2+ + 0.005 K+ + 0.005 Cl- + 0.005 Acetyl-CoA + 0.0005 CoA + 0.0005 FAD + 0.005 NAD + 0.005 NADH + 0.005 NADP + 0.005 NADPH + 0.005 ATP + 0.005 ADP + 0.5 Phosphate + 0.005 PPi + 0.005 GTP + 0.005 GDP => Cofactor Pool  (cytosol)

57. CDP-Diacylglycerol pyrophostatase (n-C16:0) (rxn08202_c), EC 3.6.1.26
   CDP-1,2-dihexadecanoylglycerol + H2O <=> 1,2-dihexadecanoyl-sn-glycerol 3-phosphate + CMP + H+  (cytosol)

58. diacylglycerol kinase (n-C16:0) (rxn34879_c), EC 2.7.1.107
   ATP + 1,2-Diacyl-sn-glycerol dihexadecanoyl <=> ADP + 1,2-dihexadecanoyl-sn-glycerol 3-phosphate  (cytosol)

59. Nitrite:Nitrite Oxidoreductase (rxn16597_c), EC 1.7.6.1
   3 Nitrite <=> Nitrate + 2 NO + H2O + H+  (cytosol)

60. Nitric Oxide,Nad(P)H:Oxygen Oxidoreductase (rxn20769_c), EC 1.14.12.17
   2 O2 + 2 NO + NADH-P-OR-NOP <=> H+ + 2 Nitrate + NAD(P)+  (cytosol)

61. rxn40643_c, EC 1.14.14.47
   3 Reduced-flavodoxins + 4 O2 + 2 L-Arginine + 4 H+ <=> 2 Citrulline + 3 Oxidized-flavodoxins + 4 H2O + 2 NO  (cytosol)

62. palmitoyl-UDP-glucosyltransferase (monoglucosyl) (rxn10280_c)
   1,2-Diacyl-sn-glycerol dihexadecanoyl + UDP-glucose <=> UDP + Monoglucosyl-1,2 dipalmitoylglycerol  (cytosol)

63. palmitoyl-UDP-glucosyltransferase (diglucosyl) (rxn10271_c)
   UDP-glucose + Monoglucosyl-1,2 dipalmitoylglycerol <=> Diglucosyl-1,2 dipalmitoylglycerol + UDP  (cytosol)

64. DNA replication (dna_rxn)
   dATP + 0.5 dCTP + TTP + 0.5 dGTP + 4 ATP + H2O => DNA replication + 4 ADP + 4 Phosphate + PPi  (cytosol)

65. Pyruvate decarboxylase (rxn38911_c), EC 4.1.1.1
   Glyoxalate + H+ <=> Formaldehyde + CO2  (cytosol)

66. Methylenetetrahydrofolate Reductase 1 (Mthfr1) (rxn00909_c), EC 1.5.1.20, 1.7.99.5
   5-10-Methylenetetrahydrofolate + FADH2 <=> FAD + 5-Methyltetrahydrofolate  (cytosol)

67. Methenyltetrahydrofolate cyclohydrolase (rxn34053_c), EC 3.5.4.9
   5-Methyltetrahydrofolate + H2O => 4 H+ + 10-Formyltetrahydrofolate  (cytosol)

68. myristoyl-UDP-glucosyltransferase (monoglucosyl) (rxn10281_c)
   UDP-glucose + 1,2-Diacyl-sn-glycerol ditetradecanoyl <=> UDP + Monoglucosyl-1,2 dimyristoylglycerol  (cytosol)

69. myristoyl-UDP-glucosyltransferase (diglucosyl) (rxn10272_c)
   Monoglucosyl-1,2 dimyristoylglycerol + UDP-glucose <=> Diglucosyl-1,2 dimyristoylglycerol + UDP  (cytosol)

70. (R)-2-hydroxybutane-1,2,4-tricarboxylate hydro-lyase [(1R,2S)-1-hydroxybutane-1,2,4-tricarboxylate-forming] (rxn16566_c), EC 4.2.1.114
   Homocitrate <=> Homoisocitrate  (cytosol)

71. RNA transcription (rna_rxn)
   0.5 CTP + 0.5 UTP + 2 ATP + 0.5 GTP + H2O => RNA transcription + 2 ADP + 2 Phosphate + PPi  (cytosol)

72. rxn47121_c
   UTP + Deoxyadenosine <=> UDP + H+ + dAMP  (cytosol)

73. Sodium Pump (rxn18910_c), EC 3.6.3.9, 7.2.2.l
   H2O [extracellular] + ATP [cytosol] + 2 K+ [extracellular] + 3 Na+ [extracellular] <=> 2 K+ [cytosol] + ADP [cytosol] + Phosphate [cytosol] + H+ [cytosol] + 3 Na+ [cytosol]

74. Deoxycytidine kinase (rxn38868_c), EC 2.7.1.74
   ATP + Deoxycytidine => H+ + dCMP + dGDP  (cytosol)

75. Hydrogen Sulfide Nadp Oxidoreductase (rxn31408_c)
   3 H2O + NADP + H2S <=> NADPH + 5 H+ + Sulfite  (cytosol)

76. Hydrogen selenide:NADP+ oxidoreductase (rxn06418_c), EC 1.8.1.2
   3 H2O + 3 NADPH + Selenide <=> 3 NADP + 10 H+ + Selenite  (cytosol)

77. Myristicoyl-CoA desaturase (n-C14:0CoA -> n-C14:1CoA) (rxn09460_c)
   NADPH + O2 + 2 H+ + Myristoyl-CoA <=> 2 H2O + NADP + Tetradecenoyl-CoA  (cytosol)

Genes: tws:TW567, tws:TW566, twh:TWT_070, cqf:GBG65_17490, tws:TW526, twh:TWT_246, twh:TWT_243, twh:TWT_020, fps:FP1644, tws:TW515, twh:TWT_789, twh:TWT_790, tws:TW620, twh:TWT_152, micg:GJV80_20440, cth:Cthe_0605, nio:NITINOP_1277, cad:Curi_c25190, xau:Xaut_1400, mcg:GL4_0888, rpd:RPD_1153, tws:TW301, tws:TW353, cthm:CFE_2278, tws:TW260, woo:wOo_09510, app:CAP2UW1_1243, nth:Nther_0884, std:SPPN_10495, noh:G5V57_16060, mbu:Mbur_1899, nap:C3L23_05350, twh:TWT_121, ag:BAC00523, vei:Veis_0353, lagg:B0E33_10030, pact:CA264_10595, tws:TW016, twh:TWT_018, twh:TWT_343, dal:Dalk_2742, cgrn:4412665_01849, tws:TW409